One subsystem of Model Exported from COBRA Toolbox (emilpaulitz/PCM), a genome-scale metabolic model of an organism or community that the file does not name: 13 reactions and 2 genes.

reaction | equation | compartment | EC | gene rule | PMID
phylloquinone:oxidized-dithiothreitol oxidoreductase | Dithiothreitol + Vitamin K1 epoxide + 0.44804 prot_standard => H2O, water + Oxidized dithiothreitol + Phylloquinone | chloroplast | 1.17.4.4 | - | -
1,4-dihydroxy-2-naphthoyl-CoA hydrolase | H2O, water + 1,4-Dihydroxy-2-naphthoyl-CoA + 0.44804 prot_standard => 4 H+, proton + 1,4-Dihydroxy-2-naphthoate + CoA | chloroplast | 3.1.2.28 | - | -
O-succinylbenzoate:CoA ligase (AMP-forming) | Adenosine 5-triphosphate + 3 H+, proton + 2-Succinylbenzoate + CoA + 6.56457 prot_Q8VYJ1 => Adenosine 5-monophosphate + Diphosphate, Pyrophosphate + 2-Succinylbenzoyl-CoA | chloroplast | 6.2.1.26 | At1g30520 | -
4-(2-carboxyphenyl)-4-oxobutanoyl-CoA dehydratase (cyclizing) | 2-Succinylbenzoyl-CoA + 0.44804 prot_standard => H2O, water + 1,4-Dihydroxy-2-naphthoyl-CoA | chloroplast | 4.1.3.36 | - | -
(reversible) | 2 H2O, water + 2 2-Carboxy-1,4-naphthoquinone + 0.44804 prot_standard => O2, oxygen + 2 1,4-Dihydroxy-2-naphthoate | chloroplast | - | - | -
peptidyl-glutamate 4-carboxylase (2-methyl-3-phytyl-1,4-naphthoquinone-epoxidizing) | O2, oxygen + Phylloquinol + Gla protein precursor + CO2, carbon dioxide + 0.44804 prot_standard => H2O, water + Vitamin K1 epoxide + Gla protein | chloroplast | 4.1.1.90 | - | -
recycling of Gla protein precursor; mechanism unknown; required for phylloquinone biosynthesis | Gla protein + 0.44804 prot_standard => Gla protein precursor + CO2, carbon dioxide | chloroplast | - | - | -
R12254 | O2, oxygen + 2 1,4-Dihydroxy-2-naphthoate + 0.44804 prot_standard => 2 H2O, water + 2 2-Carboxy-1,4-naphthoquinone | chloroplast | - | - | -
1,4-dihydroxy-2-naphthoyl-CoA hydrolase (reversible) | 4 H+, proton + 1,4-Dihydroxy-2-naphthoate + CoA + 0.44804 prot_standard => H2O, water + 1,4-Dihydroxy-2-naphthoyl-CoA | chloroplast | 3.1.2.28 | - | -
2-succinyl-5-enolpyruvyl-6-hydroxy-3-cyclohexene-1-carboxylate synthase | alpha-Ketoglutarate, 2-Oxoglutarate + 2 H+, proton + Isochorismate + 1056.57 prot_Q15KI9 => 2-Succinyl-5-enolpyruvyl-6-hydroxy-3-cyclohexene-1-carboxylate + CO2, carbon dioxide | chloroplast | 2.2.1.9 | At1g68890/At1g68900 | -
2-succinyl-6-hydroxy-2,4-cyclohexadiene-1-carboxylate synthase | 2-Succinyl-5-enolpyruvyl-6-hydroxy-3-cyclohexene-1-carboxylate + 0.316337 prot_Q15KI9 => Pyruvate + H+, proton + (1R,6R)-6-Hydroxy-2-succinylcyclohexa-2,4-diene-1-carboxylate | chloroplast | 4.2.99.20 | At1g68890/At1g68900 | -
dithiothreitol reductase; mechanism unknown; required forphylloquinone biosynthesis | NADPH + H+, proton + Oxidized dithiothreitol + 0.44804 prot_standard => NADP+ + Dithiothreitol | chloroplast | - | - | -
(1R,6R)-6-hydroxy-2-succinylcyclohexa-2,4-diene-1-carboxylate hydrolyase (2-succinylbenzoate-forming) | (1R,6R)-6-Hydroxy-2-succinylcyclohexa-2,4-diene-1-carboxylate + 0.433019 prot_Q15KI9 => H2O, water + 2-Succinylbenzoate | chloroplast | 4.2.1.113 | At1g68890/At1g68900 | -

Genes: At1g30520, At1g68890/At1g68900

Subsystem: Phylloquinone biosynthesis